# C5-Branched dibasic acid metabolism - Dolichospermum sp. DET69
KEGG pathway dot00660
Organism: Dolichospermum sp. DET69 (Prokaryotes > Bacteria > Cyanobacteriota > Dolichospermum)
Projected from a reference pathway through KEGG orthologs, so not all of it need apply to this organism.
Only part of this genome's gene assignments is listed here.
Class: Metabolism > Carbohydrate metabolism

Isoleucine biosynthesis, pyruvate => 2-oxobutanoate (module M00535, partly present)
1) Pyruvate => (R)-2-Methylmalate. Reaction R07399.
2) (R)-2-Methylmalate <=> 2-Methylmaleate. (R)-2-Methylmalate <=> 2-Methylmaleate + H2O (R03896, EC 4.2.1.35). Catalysed by 3-isopropylmalate/(R)-2-methylmalate dehydratase large subunit: leuC (EZY12_19150); 3-isopropylmalate/(R)-2-methylmalate dehydratase small subunit: leuD (EZY12_19155).
3) 2-Methylmaleate <=> D-erythro-3-Methylmalate. 2-Methylmaleate + H2O <=> D-erythro-3-Methylmalate (R03898, EC 4.2.1.35). Catalysed by 3-isopropylmalate/(R)-2-methylmalate dehydratase large subunit: leuC; 3-isopropylmalate/(R)-2-methylmalate dehydratase small subunit: leuD.
4) D-erythro-3-Methylmalate <=> 2-Oxobutanoate. 2-Oxobutanoate + CO2 + NADH + H+ <=> D-erythro-3-Methylmalate + NAD+ (R00994, EC 1.1.1.85). Catalysed by 3-isopropylmalate dehydrogenase: leuB (EZY12_14025).

Further reactions
Pyruvate => (S)-2-Acetolactate. (S)-2-Acetolactate + CO2 <=> 2 Pyruvate (R00226, EC 2.2.1.6). Catalysed by acetolactate synthase I/II/III large subunit: EZY12_13940, EZY12_21775; acetolactate synthase I/III small subunit: ilvN (EZY12_08040).
Itaconate <=> Itaconyl-CoA. ATP + Itaconate + CoA <=> ADP + Orthophosphate + Itaconyl-CoA (R02404, EC 6.2.1.5). Catalysed by succinyl-CoA synthetase alpha subunit: EZY12_18965.
